Pathway: Taurine and hypotaurine metabolism - Pseudoalteromonas sp. A25
KEGG pathway psaz00430
Organism: Pseudoalteromonas sp. A25 (Prokaryotes > Bacteria > other Gammaproteobacteria > Pseudoalteromonas)
Genes are placed on KEGG's reference pathway by orthology. The organism may not use every step.
Class: Metabolism > Metabolism of other amino acids

Phosphate acetyltransferase-acetate kinase pathway, acetyl-CoA => acetate (module M00579, complete in this genome)
1. Acetyl-CoA <=> Acetyl phosphate. Acetyl-CoA + Orthophosphate <=> CoA + Acetyl phosphate (R00230, EC 2.3.1.8). Catalysed by phosphate acetyltransferase: PA25_13600.
2. Acetyl phosphate <=> Acetate. ATP + Acetate <=> ADP + Acetyl phosphate (R00315, EC 2.7.2.1). Catalysed by acetate kinase: ackA (PA25_13610).

Further reactions
- L-Glutamate => 2-Oxoglutarate. L-Glutamate + NAD+ + H2O <=> 2-Oxoglutarate + Ammonia + NADH + H+ (R00243, EC 1.4.1.2). Catalysed by glutamate dehydrogenase: gdh (PA25_17870).
- Taurine => 5-L-Glutamyl-taurine. (5-L-Glutamyl)-peptide + Taurine <=> Peptide + 5-L-Glutamyl-taurine (R01687, EC 2.3.2.2). Catalysed by gamma-glutamyltranspeptidase / glutathione hydrolase: ggt (PA25_16170).
- L-Alanine <=> Pyruvate. L-Alanine + NAD+ + H2O <=> Pyruvate + Ammonia + NADH + H+ (R00396, EC 1.4.1.1). Catalysed by alanine dehydrogenase: PA25_18330.

Modules complete in this genome
- Phosphate acetyltransferase-acetate kinase pathway, acetyl-CoA => acetate (M00579)
